Cell wall biosynthesis in Bacillus cereus F837
Subsystem of AGORA2 Bacillus cereus F837, a genome-scale metabolic model of Bacillus cereus F837, version 2.01. It holds 79 reactions and 57 genes.

1. dTDP-4-amino-4,6-dideoxy-D-glucose ammonia-lyase(dTDP-3-oxo-4,6-dideoxy-D-glucose-forming)
   dTDP-4-amino-4,6-dideoxy-D-galactose <=> dTDP-3-oxo-4,6-dideoxy-D-glucose + Ammonium  (cytosol)
   Genes: WP_000960287.1 or BCF_RS04615

2. R07384
   CMP + 2 proton + Plasmenylethanolamine <=> 1-Alkenyl-2-acylglycerol + CDP-ethanolamine(1-)  (cytosol)
   Genes: WP_000893058.1 or BCF_RS19040

3. Plasmenylethanolamine ethanolamine phosphohydrolase
   Water + Plasmenylethanolamine <=> 1-Alkenyl-2-acylglycerol + O-phosphonatoethanaminium(1-)  (cytosol)
   Genes: WP_000730993.1

4. CDP-glycerol polyglycerophosphate glycerophosphotransferase
   N-Acetyl-beta-D-mannosaminyl-1,4-N-acetyl-D- glucosaminyldiphosphoundecaprenol + 45 CDPglycerol <=> 45 CMP + 45 proton + Prenol-45n teichoic acid  (cytosol)

5. D-alanine-polyphosphoribitol ligase
   45 D-alanine + 45 ATP + Prenol-45n teichoic acid => 45 AMP + 45 Water + 45 Diphosphate + Prenol-45n teichoic acid-alanine substituted  (cytosol)
   Genes: (WP_000807310.1 or BCF_RS06820) and BCF_RS06825 and BCF_RS06830 and (BCF_RS13675 or BCF_RS06815)

6. Teichoic acid D-alanine substituted export
   Peptidoglycan polymer (n-1 subunits) + Prenol-45n teichoic acid-alanine substituted <=> glycerol teichoic acid (n=45), linked, D-ala substituted + Undecaprenyl phosphate  (cytosol)

7. UDP-N-acetylglucosamine:undecaprenylphosphate N-acetylglucosamine -1-phosphate transferase, EC 2.7.8.33
   UDP-N-acetyl-alpha-D-glucosamine(2-) + Undecaprenyl phosphate => UMP + Undecaprenyl diphospho N-acetyl-glucosamine  (cytosol)
   Genes: BCF_RS25620

8. Minor teichoic acid synthesis (n=30)
   Water + 30 UDP-N-acetyl-D-galactosamine(2-) + 30 UDPglucose <=> minor teichoic acid (acetylgalactosamine glucose phosphate, n=30) + 30 UDP + 30 UMP  (cytosol)

9. phospho-N-acetylmuramoyl-pentapeptide-transferase (gamma-glutamate), EC 2.7.8.13
   UDP-N-acetylmuramoyl-L-alanyl-gamma-D-glutamyl-L-lysyl-D-alanyl-D-alanine + Undecaprenyl phosphate => Undecaprenyl-diphospho-N-acetylmuramoyl-L-alanyl-gamma-D-glutamyl-L-lysyl-D-alanyl-D-alanine + UMP  (cytosol)
   Genes: BCF_RS19040 or WP_000893058.1

10. UDP-N-acetylglucosamine-N-acetylmuramyl-(pentapeptide)pyrophosphoryl-undecaprenol N-acetylglucosamine transferase, EC 2.4.1.227
   Undecaprenyl-diphospho-N-acetylmuramoyl-L-alanyl-gamma-D-glutamyl-L-lysyl-D-alanyl-D-alanine + UDP-N-acetyl-alpha-D-glucosamine(2-) => proton + Undecaprenyl-diphospho-N-acetylmuramoyl-(N-acetylglucosamine)-L-alanyl-gamma-D-glutamyl-L-lysyl-D-alanyl-D-alanine + UDP  (cytosol)
   Genes: BCF_RS20780 or WP_001265416.1 or WP_000724767.1 or BCF_RS19025

11. glutamine synthetase (uaaGgla), EC 6.3.1.2
   ATP + Ammonium + Undecaprenyl-diphospho-N-acetylmuramoyl-(N-acetylglucosamine)-L-alanyl-gamma-D-glutamyl-L-lysyl-D-alanyl-D-alanine => ADP + proton + hydrogenphosphate + Undecaprenyl-diphospho-N-acetylmuramoyl-(N-acetylglucosamine)-L-alanyl-D-isoglutaminyl-L-lysyl-D-alanyl-D-alanine  (cytosol)
   Genes: BCF_RS17990

12. phospho-N-acetylmuramoyl-pentapeptide-transferase (meso-2,6-diaminopimelate), EC 2.7.8.13
   Undecaprenyl phosphate + UDP-N-acetylmuramoyl-L-alanyl-D-glutamyl-meso-2,6-diaminopimeloyl-D-alanyl-D-alanine => Undecaprenyl-diphospho-N-acetylmuramoyl-L-alanyl-D-glutamyl-meso-2,6-diaminopimeloyl-D-alanyl-D-alanine + UMP  (cytosol)
   Genes: BCF_RS19040 or WP_000893058.1

13. UDP-N-acetylglucosamine-N-acetylmuramyl-(pentapeptide)pyrophosphoryl-undecaprenol N-acetylglucosamine transferase, EC 2.4.1.227
   UDP-N-acetyl-alpha-D-glucosamine(2-) + Undecaprenyl-diphospho-N-acetylmuramoyl-L-alanyl-D-glutamyl-meso-2,6-diaminopimeloyl-D-alanyl-D-alanine => proton + Undecaprenyl-diphospho-N-acetylmuramoyl-(N-acetylglucosamine)-L-ala-D-glu-meso-2,6-diaminopimeloyl-D-ala-D-ala + UDP  (cytosol)
   Genes: WP_001265416.1 or BCF_RS20780 or BCF_RS19025 or WP_000724767.1

14. glutamine synthetase (uaagmda), EC 6.3.1.2
   ATP + Ammonium + Undecaprenyl-diphospho-N-acetylmuramoyl-(N-acetylglucosamine)-L-ala-D-glu-meso-2,6-diaminopimeloyl-D-ala-D-ala => ADP + proton + hydrogenphosphate + Undecaprenyl-diphospho-N-acetylmuramoyl-(N-acetylglucosamine)-L-alanyl-D-glutaminyl-meso-2,6-diaminopimeloyl-D-alanyl-D-alanine  (cytosol)
   Genes: BCF_RS17990

15. Peptidoglycan subunit synthesis
   Peptidoglycan polymer (n-1 subunits) + proton + Undecaprenyl-diphospho-N-acetylmuramoyl-(N-acetylglucosamine)-L-ala-D-glu-meso-2,6-diaminopimeloyl-D-ala-D-ala => Peptidoglycan polymer (n subunits) + Carbon dioxide + Undecaprenyl diphosphate  (cytosol)
   Genes: BCF_RS07730 or BCF_RS11510 or BCF_RS07255 or BCF_RS05355 or BCF_RS26545

16. undecaprenyl-diphosphatase, EC 3.6.1.27
   Water + Undecaprenyl diphosphate => proton + hydrogenphosphate + Undecaprenyl phosphate  (cytosol)
   Genes: WP_001104265.1 or WP_000796236.1 or BCF_RS03470 or BCF_RS06890 or BCF_RS13015

17. Teichoic acid glucose substituted export
   Peptidoglycan polymer (n-1 subunits) + Prenol-45n teichoic acid-glucose substituted <=> glycerol teichoic acid (n=45), linked, glucose substituted + Undecaprenyl phosphate  (cytosol)

18. Teichoic acid unsubstituted export
   Peptidoglycan polymer (n-1 subunits) + Prenol-45n teichoic acid <=> glycerol teichoic acid (n=45), linked, unsubstituted + Undecaprenyl phosphate  (cytosol)

19. Polyglycerol-phosphate alpha-glucosyltransferase
   Prenol-45n teichoic acid + 45 UDPglucose <=> 45 proton + Prenol-45n teichoic acid-glucose substituted + 45 UDP  (cytosol)
   Genes: BCF_RS26770

20. Ethanolamine ammonia-lyase, EC 4.3.1.7
   Ethanolamine => Acetaldehyde + Ammonium  (cytosol)
   Genes: WP_000625683.1 or BCF_RS01700

21. glucosamine-1-phosphate N-acetyltransferase, EC 2.3.1.157
   Acetyl-CoA + D-Glucosamine 1-phosphate => N-Acetyl-D-glucosamine 1-phosphate + Coenzyme A + proton  (cytosol)
   Genes: BCF_RS00280 and BCF_RS00280

22. glutamine synthetase (uaaAgld), EC 6.3.1.2
   ATP + Ammonium + Undecaprenyl-diphospho-N-acetylmuramoyl-(N-acetylglucosamine)-L-alanyl-D-glutamyl-L-lysyl-D-alanyl-D-alanine => ADP + proton + hydrogenphosphate + Undecaprenyl-diphospho-N-acetylmuramoyl-(N-acetylglucosamine)-L-alanyl-D-glutaminyl-L-lysyl-D-alanyl-D-alanine  (cytosol)
   Genes: BCF_RS17990

23. Hexadecanoyl(palmitoyl)-glycerol-3-phosphate O-acyltransferase
   Glycerol 3-phosphate + fa6coa,Iso-C16:0 CoA Isohexadecanoyl-CoA <=> 1-hexadecanoyl-sn-glycerol 3-phosphate + Coenzyme A  (cytosol)
   Genes: (WP_000610858.1 or WP_000258977.1) or (BCF_RS17535 and BCF_RS18730)

24. isoheptadecanoyl-UDP-glucosyltransferase (monoglucosyl)
   1,2-Diisoheptadecanoyl-sn-glycerol + UDPglucose <=> proton + Monoglucosyl-1,2 diisoheptadecanoylglycerol + UDP  (cytosol)
   Genes: BCF_RS02525

25. isoheptadecanoyl-UDP-glucosyltransferase (diglucosyl)
   Monoglucosyl-1,2 diisoheptadecanoylglycerol + UDPglucose <=> Diglucosyl-1,2 diisoheptadecanoylglycerol + proton + UDP  (cytosol)
   Genes: BCF_RS02525

26. isoheptadecanoyl-lipoteichoic acid synthesis (n=24), linked, unsubstituted, EC 2.7.8.12
   24 CDPglycerol + Diglucosyl-1,2 diisoheptadecanoylglycerol <=> 24 CMP + 24 proton + Isoheptadecanoyllipoteichoic acid (n=24), linked, unsubstituted  (cytosol)

27. Isoheptadecanoyl-lipoteichoic acid synthesis n=24 linked glucose substituted
   Isoheptadecanoyllipoteichoic acid (n=24), linked, unsubstituted + 24 UDPglucose <=> 24 proton + Isoheptadecanoyllipoteichoic acid (n=24), linked, glucose substituted + 24 UDP  (cytosol)
   Genes: BCF_RS26770

28. Isoheptadecanoyl-lipoteichoic acid synthesis n=24 unlinked D-alanine substituted
   24 D-alanine + 24 ATP + Isoheptadecanoyllipoteichoic acid (n=24), linked, unsubstituted => 24 AMP + 24 Water + Isoheptadecanoyllipoteichoic acid (n=24), linked, D-alanine substituted + 24 Diphosphate  (cytosol)
   Genes: BCF_RS13675 or BCF_RS06815

29. isoheptadecanoyl-lipoteichoic acid synthesis (n=24), linked, N-acetylglucosamine substituted, EC 2.7.8.-
   Isoheptadecanoyllipoteichoic acid (n=24), linked, unsubstituted + 24 UDP-N-acetyl-alpha-D-glucosamine(2-) <=> 24 proton + Isoheptadecanoyllipoteichoic acid (n=24), linked, N-acetyl-D-glucosamine + 24 UDP  (cytosol)
   Genes: BCF_RS25620

30. isopentadecanoyl-UDP-glucosyltransferase (monoglucosyl)
   1,2-Diisopentadecanoyl-sn-glycerol + UDPglucose <=> proton + Monoglucosyl-1,2 diisopentadecanoylglycerol + UDP  (cytosol)
   Genes: BCF_RS02525

31. isopentadecanoyl-UDP-glucosyltransferase (diglucosyl)
   Monoglucosyl-1,2 diisopentadecanoylglycerol + UDPglucose <=> Diglucosyl-1,2 diisopentadecanoylglycerol + proton + UDP  (cytosol)
   Genes: BCF_RS02525

32. isotetradecanoyl-UDP-glucosyltransferase (monoglucosyl)
   1,2-Diisotetradecanoyl-sn-glycerol + UDPglucose <=> proton + Monoglucosyl-1,2 diisotetradecanoylglycerol + UDP  (cytosol)
   Genes: BCF_RS02525

33. isotetradecanoyl-UDP-glucosyltransferase (diglucosyl)
   Monoglucosyl-1,2 diisotetradecanoylglycerol + UDPglucose <=> Diglucosyl-1,2 diisotetradecanoylglycerol + proton + UDP  (cytosol)
   Genes: BCF_RS02525

34. isohexadecanoyl-UDP-glucosyltransferase (monoglucosyl)
   1,2-Diisohexadecanoyl-sn-glycerol + UDPglucose <=> proton + Monoglucosyl-1,2 diisohexadecanoylglycerol + UDP  (cytosol)
   Genes: BCF_RS02525

35. isohexadecanoyl-UDP-glucosyltransferase (diglucosyl)
   Monoglucosyl-1,2 diisohexadecanoylglycerol + UDPglucose <=> Diglucosyl-1,2 diisohexadecanoylglycerol + proton + UDP  (cytosol)
   Genes: BCF_RS02525

36. Myristoyl-UDP-glucosyltransferase monoglucosyl
   1,2-Diacyl-sn-glycerol (ditetradecanoyl, n-C14:0) + UDPglucose <=> proton + Monoglucosyl-1,2 dimyristoylglycerol + UDP  (cytosol)
   Genes: BCF_RS02525

37. Myristoyl-UDP-glucosyltransferase diglucosyl
   Monoglucosyl-1,2 dimyristoylglycerol + UDPglucose <=> Diglucosyl-1,2 dimyristoylglycerol + proton + UDP  (cytosol)
   Genes: BCF_RS02525

38. phosphoglucosamine mutase, EC 5.4.2.10
   D-Glucosamine 1-phosphate <=> D-Glucosamine 6-phosphate  (cytosol)
   Genes: BCF_RS00960 or WP_000521481.1

39. Palmitoyl-UDP-glucosyltransferase monoglucosyl
   1,2-Diacyl-sn-glycerol (dihexadecanoyl, n-C16:0) + UDPglucose <=> proton + Monoglucosyl-1,2 dipalmitoylglycerol + UDP  (cytosol)
   Genes: BCF_RS02525

40. Palmitoyl-UDP-glucosyltransferase diglucosyl
   Monoglucosyl-1,2 dipalmitoylglycerol + UDPglucose <=> Diglucosyl-1,2 dipalmitoylglycerol + proton + UDP  (cytosol)
   Genes: BCF_RS02525

41. Stearoyl-glycerol-3-phosphate O-acyltransferase
   Glycerol 3-phosphate + Stearoyl-CoA (n-C18:0CoA) => 1-octadecanoyl-sn-glycerol 3-phosphate + Coenzyme A  (cytosol)
   Genes: (WP_000610858.1 or WP_000258977.1) or (BCF_RS17535 and BCF_RS18730)

42. Stearoyl-UDP-glucosyltransferase monoglucosyl
   1,2-Diacyl-sn-glycerol (dioctadecanoyl, n-C18:0) + UDPglucose => proton + Monoglucosyl-1,2 distearoylglycerol + UDP  (cytosol)
   Genes: BCF_RS02525

43. Stearoyl-UDP-glucosyltransferase diglucosyl
   Monoglucosyl-1,2 distearoylglycerol + UDPglucose => Diglucosyl-1,2 distearoylglycerol + proton + UDP  (cytosol)
   Genes: BCF_RS02525

44. stearoyl-lipoteichoic acid synthesis (n=24), linked, unsubstituted, EC 2.7.8.12
   24 CDPglycerol + Diglucosyl-1,2 distearoylglycerol <=> 24 CMP + 24 proton + Stearoyllipoteichoic acid (n=24), linked, unsubstituted  (cytosol)

45. Stearoyl-lipoteichoic acsd synthesis n=24 linked glucose substituted
   Stearoyllipoteichoic acid (n=24), linked, unsubstituted + 24 UDPglucose <=> 24 proton + Stearoyllipoteichoic acid (n=24), linked, glucose substituted + 24 UDP  (cytosol)
   Genes: BCF_RS26770

46. Stearoyl-lipoteichoic acid synthesis n=24 unlinked D-alanine substituted
   24 D-alanine + 24 ATP + Stearoyllipoteichoic acid (n=24), linked, unsubstituted => 24 AMP + 24 Water + 24 Diphosphate + Stearoyllipoteichoic acid (n=24), linked, D-alanine substituted  (cytosol)
   Genes: BCF_RS06815 or BCF_RS13675

47. stearoyl-lipoteichoic acid synthesis (n=24), linked, N-acetylglucosamine substituted, EC 2.7.8.-
   Stearoyllipoteichoic acid (n=24), linked, unsubstituted + 24 UDP-N-acetyl-alpha-D-glucosamine(2-) <=> 24 proton + Stearoyllipoteichoic acid (n=24), linked, N-acetyl-D-glucosamine + 24 UDP  (cytosol)
   Genes: BCF_RS25620

48. Tetradecanoyl-CoA(myristoyl)-glycerol-3-phosphate O-acyltransferase
   Glycerol 3-phosphate + Tetradecanoyl-CoA (n-C14:0CoA) <=> 1-tetradecanoyl-sn-glycerol 3-phosphate + Coenzyme A  (cytosol)
   Genes: (WP_000610858.1 or WP_000258977.1) or (BCF_RS18730 and BCF_RS17535)

49. DTDP-4-Dehydrorhamnose 3, 5-Epimerase, EC 5.1.3.13
   dTDP-4-dehydro-6-deoxy-alpha-D-glucose(2-) => dTDP-4-dehydro-6-deoxy-L-mannose(2-)  (cytosol)
   Genes: BCF_RS06050 or WP_000864160.1

50. anteisoheptadecanoyl-lipoteichoic acid synthesis (n=24), linked, unsubstituted, EC 2.7.8.12
   24 CDPglycerol + Diglucosyl-1,2 dianteisoheptadecanoylglycerol <=> Anteisoheptadecanoyllipoteichoic acid (n=24), linked, unsubstituted + 24 CMP + 24 proton  (cytosol)

51. Anteisoheptadecanoyl-lipoteichoic acid synthesis n=24 linked glucose substituted
   Anteisoheptadecanoyllipoteichoic acid (n=24), linked, unsubstituted + 24 UDPglucose <=> Anteisoheptadecanoyllipoteichoic acid (n=24), linked, glucose substituted + 24 proton + 24 UDP  (cytosol)
   Genes: BCF_RS26770

52. Anteisoheptadecanoyl-lipoteichoic acid synthesis n=24 unlinked D-alanine substituted
   Anteisoheptadecanoyllipoteichoic acid (n=24), linked, unsubstituted + 24 D-alanine + 24 ATP => Anteisoheptadecanoyllipoteichoic acid (n=24), linked, D-alanine substituted + 24 AMP + 24 Water + 24 Diphosphate  (cytosol)
   Genes: BCF_RS06815 or BCF_RS13675

53. anteisoheptadecanoyl-lipoteichoic acid synthesis (n=24), linked, N-acetylglucosamine substituted, EC 2.7.8.-
   Anteisoheptadecanoyllipoteichoic acid (n=24), linked, unsubstituted + 24 UDP-N-acetyl-alpha-D-glucosamine(2-) <=> Anteisoheptadecanoyllipoteichoic acid (n=24), linked, N-acetyl-D-glucosamine + 24 proton + 24 UDP  (cytosol)
   Genes: BCF_RS25620

54. Myristoyl-lipoteichoic acid synthesis n=24 linked glucose substituted
   Myristoyllipoteichoic acid (n=24), linked, unsubstituted + 24 UDPglucose <=> 24 proton + Myristoyllipoteichoic acid (n=24), linked, glucose substituted + 24 UDP  (cytosol)
   Genes: BCF_RS26770

55. Palmitoyl-lipoteichoic acid synthesis n=24 linked glucose substituted
   Palmitoyllipoteichoic acid (n=24), linked, unsubstituted + 24 UDPglucose <=> 24 proton + Palmitoyllipoteichoic acid (n=24), linked, glucose substituted + 24 UDP  (cytosol)
   Genes: BCF_RS26770

56. Anteisopentadecanoyl-lipoteichoic acid synthesis n=24 linked glucose substituted
   Anteisopentadecanoyllipoteichoic acid (n=24), linked, unsubstituted + 24 UDPglucose <=> Anteisopentadecanoyllipoteichoic acid (n=24), linked, glucose substituted + 24 proton + 24 UDP  (cytosol)
   Genes: BCF_RS26770

57. Isotetradecanoyl-lipoteichoic acid synthesis n=24 linked glucose substituted
   Isotetradecanoyllipoteichoic acid (n=24), linked, unsubstituted + 24 UDPglucose <=> 24 proton + Isotetradecanoyllipoteichoic acid (n=24), linked, glucose substituted + 24 UDP  (cytosol)
   Genes: BCF_RS26770

58. Isopentadecanoyl-lipoteichoic acid synthesis n=24 linked glucose substituted
   Isopentadecanoyllipoteichoic acid (n=24), linked, unsubstituted + 24 UDPglucose <=> 24 proton + Isopentadecanoyllipoteichoic acid (n=24), linked, glucose substituted + 24 UDP  (cytosol)
   Genes: BCF_RS26770

59. Isohexadecanoyl-lipoteichoic acid synthesis n=24 linked glucose substituted
   Isohexadecanoyllipoteichoic acid (n=24), linked, unsubstituted + 24 UDPglucose <=> 24 proton + Isohexadecanoyllipoteichoic acid (n=24), linked, glucose substituted + 24 UDP  (cytosol)
   Genes: BCF_RS26770

60. Myristoyl-lipoteichoic acid synthesis n=24 unlinked D-alanine substituted
   24 D-alanine + 24 ATP + Myristoyllipoteichoic acid (n=24), linked, unsubstituted => 24 AMP + 24 Water + Myristoyllipoteichoic acid (n=24), linked, D-alanine substituted + 24 Diphosphate  (cytosol)
   Genes: BCF_RS06815 or BCF_RS13675

61. Palmitoyl-lipoteichoic acid synthesis n=24 unlinked D-alanine substituted
   24 D-alanine + 24 ATP + Palmitoyllipoteichoic acid (n=24), linked, unsubstituted => 24 AMP + 24 Water + Palmitoyllipoteichoic acid (n=24), linked, D-alanine substituted + 24 Diphosphate  (cytosol)
   Genes: BCF_RS13675 or BCF_RS06815

62. Anteisopentadecanoyl-lipoteichoic acid synthesis n=24 unlinked D-alanine substituted
   Anteisopentadecanoyllipoteichoic acid (n=24), linked, unsubstituted + 24 D-alanine + 24 ATP => Anteisopentadecanoyllipoteichoic acid (n=24), linked, D-alanine substituted + 24 AMP + 24 Water + 24 Diphosphate  (cytosol)
   Genes: BCF_RS06815 or BCF_RS13675

63. Isotetradecanoyl-lipoteichoic acid synthesis n=24 unlinked D-alanine substituted
   24 D-alanine + 24 ATP + Isotetradecanoyllipoteichoic acid (n=24), linked, unsubstituted => 24 AMP + 24 Water + Isotetradecanoyllipoteichoic acid (n=24), linked, D-alanine substituted + 24 Diphosphate  (cytosol)
   Genes: BCF_RS06815 or BCF_RS13675

64. Isopentadecanoyl-lipoteichoic acid synthesis n=24 unlinked D-alanine substituted
   24 D-alanine + 24 ATP + Isopentadecanoyllipoteichoic acid (n=24), linked, unsubstituted => 24 AMP + 24 Water + Isopentadecanoyllipoteichoic acid (n=24), linked, D-alanine substituted + 24 Diphosphate  (cytosol)
   Genes: BCF_RS13675 or BCF_RS06815

65. Isohexadecanoyl-lipoteichoic acid synthesis n=24 unlinked D-alanine substituted
   24 D-alanine + 24 ATP + Isohexadecanoyllipoteichoic acid (n=24), linked, unsubstituted => 24 AMP + 24 Water + Isohexadecanoyllipoteichoic acid (n=24), linked, D-alanine substituted + 24 Diphosphate  (cytosol)
   Genes: BCF_RS13675 or BCF_RS06815

66. myristoyl-lipoteichoic acid synthesis (n=24), linked, N-acetylglucosamine substituted, EC 2.7.8.-
   Myristoyllipoteichoic acid (n=24), linked, unsubstituted + 24 UDP-N-acetyl-alpha-D-glucosamine(2-) <=> 24 proton + Myristoyllipoteichoic acid (n=24), linked, N-acetyl-D-glucosamine + 24 UDP  (cytosol)
   Genes: BCF_RS25620

67. palmitoyl-lipoteichoic acid synthesis (n=24), linked, N-acetylglucosamine substituted, EC 2.7.8.-
   Palmitoyllipoteichoic acid (n=24), linked, unsubstituted + 24 UDP-N-acetyl-alpha-D-glucosamine(2-) <=> 24 proton + Palmitoyllipoteichoic acid (n=24), linked, N-acetyl-D-glucosamine + 24 UDP  (cytosol)
   Genes: BCF_RS25620

68. anteisopentadecanoyl-lipoteichoic acid synthesis (n=24), linked, N-acetylglucosamine substituted, EC 2.7.8.-
   Anteisopentadecanoyllipoteichoic acid (n=24), linked, unsubstituted + 24 UDP-N-acetyl-alpha-D-glucosamine(2-) <=> Anteisopentadecanoyllipoteichoic acid (n=24), linked, N-acetyl-D-glucosamine + 24 proton + 24 UDP  (cytosol)
   Genes: BCF_RS25620

69. isotetradecanoyl-lipoteichoic acid synthesis (n=24), linked, N-acetylglucosamine substituted, EC 2.7.8.-
   Isotetradecanoyllipoteichoic acid (n=24), linked, unsubstituted + 24 UDP-N-acetyl-alpha-D-glucosamine(2-) <=> 24 proton + Isotetradecanoyllipoteichoic acid (n=24), linked, N-acetyl-D-glucosamine + 24 UDP  (cytosol)
   Genes: BCF_RS25620

70. isopentadecanoyl-lipoteichoic acid synthesis (n=24), linked, N-acetylglucosamine substituted, EC 2.7.8.-
   Isopentadecanoyllipoteichoic acid (n=24), linked, unsubstituted + 24 UDP-N-acetyl-alpha-D-glucosamine(2-) <=> 24 proton + Isopentadecanoyllipoteichoic acid (n=24), linked, N-acetyl-D-glucosamine + 24 UDP  (cytosol)
   Genes: BCF_RS25620

71. isohexadecanoyl-lipoteichoic acid synthesis (n=24), linked, N-acetylglucosamine substituted, EC 2.7.8.-
   Isohexadecanoyllipoteichoic acid (n=24), linked, unsubstituted + 24 UDP-N-acetyl-alpha-D-glucosamine(2-) <=> 24 proton + Isohexadecanoyllipoteichoic acid (n=24), linked, N-acetyl-D-glucosamine + 24 UDP  (cytosol)
   Genes: BCF_RS25620

72. UDP-N-acetylenolpyruvoylglucosamine reductase, EC 1.1.1.158
   proton + Nicotinamide adenine dinucleotide phosphate - reduced + UDP-N-acetyl-3-O-(1-carboxyvinyl)-D-glucosamine => Nicotinamide adenine dinucleotide phosphate + UDP-N-acetylmuramate  (cytosol)
   Genes: WP_001057094.1 or BCF_RS25090 or WP_000946323.1 or WP_000437047.1 or BCF_RS19020 or BCF_RS08125

73. UDP-N-acetylmuramoyl-L-alanine synthetase, EC 6.3.2.8
   L-alanine + ATP + UDP-N-acetylmuramate => ADP + proton + hydrogenphosphate + UDP-N-acetylmuramoyl-L-alanine  (cytosol)
   Genes: BCF_RS23120

74. UDP-N-acetylmuramoyl-L-alanyl-D-glutamate synthetase, EC 6.3.2.9
   ATP + D-Glutamate + UDP-N-acetylmuramoyl-L-alanine => ADP + proton + hydrogenphosphate + UDP-N-acetylmuramoyl-L-alanyl-D-glutamate  (cytosol)
   Genes: BCF_RS19035 or WP_000860132.1

75. UDP-N-acetylmuramoyl-L-alanyl-D-glutamate:L-lysine ligase
   ATP + L-lysine + UDP-N-acetylmuramoyl-L-alanyl-D-glutamate <=> ADP + proton + hydrogenphosphate + UDP-N-acetylmuramoyl-L-alanyl-alpha-D-glutamyl-L-lysine  (cytosol)
   Genes: BCF_RS20845 or WP_001206424.1 or WP_000366597.1

76. UDP-N-acetylmuramoyl-L-alanyl-D-glutamyl-meso-2,6-diaminopimelate synthetase, EC 6.3.2.13
   meso-2,6-Diaminoheptanedioate + ATP + UDP-N-acetylmuramoyl-L-alanyl-D-glutamate => ADP + proton + hydrogenphosphate + UDP-N-acetylmuramoyl-L-alanyl-D-gamma-glutamyl-meso-2,6-diaminopimelate  (cytosol)
   Genes: BCF_RS19045

77. UDP-N-acetylmuramoyl-L-alanyl-D-glutamyl-meso-2,6-diaminopimeloyl-D-alanyl-D-alanine synthetase, EC 6.3.2.15
   D-Alanyl-D-alanine + ATP + UDP-N-acetylmuramoyl-L-alanyl-D-gamma-glutamyl-meso-2,6-diaminopimelate => ADP + proton + hydrogenphosphate + UDP-N-acetylmuramoyl-L-alanyl-D-glutamyl-meso-2,6-diaminopimeloyl-D-alanyl-D-alanine  (cytosol)
   Genes: WP_041184355.1

78. Undecaprenyl diphosphate synthase, EC 2.5.1.31
   Farnesyl diphosphate + 8 Isopentenyl diphosphate => 8 Diphosphate + Undecaprenyl diphosphate  (cytosol)
   Genes: BCF_RS18580

79. URFGTT, EC 2.1.1.-
   2-Octaprenyl-6-methoxy-1,4-benzoquinone + S-Adenosyl-L-methionine => 2-Octaprenyl-3-methyl-6-methoxy-1,4-benzoquinone + S-Adenosyl-L-homocysteine + proton  (cytosol)
   Genes: BCF_RS16355 or BCF_RS03145